AGORA2 Streptococcus pneumoniae GA17545: Fructose and mannose metabolism
Organism: Streptococcus pneumoniae GA17545
7 reactions and 8 genes.

- D-Fructose 1-phosphate ⇌ Dihydroxyacetone phosphate + D-Glyceraldehyde in the cytosol. D-Fructose 1-Phosphate D-Glyceraldehyde-3-Phosphate-Lyase (EC 4.1.2.13), encoded by CN08_RS05855.
- L-fucose ⇌ L-fuculose in the cytosol. L-fucose isomerase (EC 5.3.1.25), encoded by CN08_RS13345.
- ATP + L-fuculose → ADP + L-Fuculose 1-phosphate + proton in the cytosol. L-fuculokinase (EC 2.7.1.51), encoded by CN08_RS13390.
- ATP + D-Fructose → ADP + D-Fructose 6-phosphate + proton in the cytosol. Hexokinase (D-Fructose:ATP) (EC 2.7.1.1, 2.7.1.4), encoded by CN08_RS11095.
- D-Mannitol 1-phosphate + Nicotinamide adenine dinucleotide ⇌ D-Fructose 6-phosphate + proton + Nicotinamide adenine dinucleotide - reduced in the cytosol. mannitol-1-phosphate 5-dehydrogenase (EC 1.1.1.17), encoded by CN08_RS04940.
- D-Mannose 6-phosphate ⇌ D-Fructose 6-phosphate in the cytosol. Mannose-6-Phosphate Isomerase (EC 5.3.1.8), encoded by CN08_RS06425.
- Water + mannotriose (beta-1,4) ⇌ D-Galactose + Melibiose in the cytosol. Alpha-galactosidase (EC 3.2.1.22), encoded by CN08_RS13360 or CN08_RS11865.